filtered-Reactions.tbl (DriesClose/Validation-PaRMMoSaHN): ethanol degradation III
Organism: an organism or community that the file does not name
24 reactions and 2 genes.

1. 2,5-dioxopentanoate:NADP+ 5-oxidoreductase, EC 1.2.1.3, 1.1.1.70
   H2O + NADP + 2,5-Dioxopentanoate <=> 2 H+ + 2-Oxoglutarate + NADPH  (cytosol)
   Genes: KMAKEL_18435 or KMAKEL_18440

2. Acetaldehyde:NAD+ oxidoreductase, EC 1.2.1.3, 1.1.1.70
   H2O + NAD + Acetaldehyde => 2 H+ + NADH + Acetate  (cytosol)
   Genes: KMAKEL_18435 or KMAKEL_18440

3. 3-aminopropanal:NAD+ oxidoreductase, EC 1.2.1.3, 1.1.1.70
   2 H+ + NADH + beta-Alanine <=> H2O + NAD + 3-Aminopropanal  (cytosol)
   Genes: KMAKEL_18435 or KMAKEL_18440

4. D-Glyceraldehyde:NAD+ oxidoreductase, EC 1.2.1.3, 1.1.1.70
   H2O + NAD + D-Glyceraldehyde => 2 H+ + NADH + Glycerate  (cytosol)
   Genes: KMAKEL_18435 or KMAKEL_18440

5. 4-Aminobutyraldehyde:NAD+ oxidoreductase, EC 1.2.1.3, 1.1.1.70
   H2O + NADP + 4-Aminobutanal => 2 H+ + NADPH + GABA  (cytosol)
   Genes: KMAKEL_18435 or KMAKEL_18440

6. 4-aminobutanal:NAD+ 1-oxidoreductase, EC 1.2.1.3, 1.1.1.70
   H2O + NAD + 4-Aminobutanal => 2 H+ + NADH + GABA  (cytosol)
   Genes: KMAKEL_18435 or KMAKEL_18440

7. Indole-3-acetaldehyde:NAD+ oxidoreductase, EC 1.2.1.3, 1.1.1.70
   H2O + NAD + Indoleacetaldehyde <=> 2 H+ + NADH + Indoleacetate  (cytosol)
   Genes: KMAKEL_18435 or KMAKEL_18440

8. 2-Propyn-1-al:NAD+ oxidoreductase, EC 1.2.1.3, 1.1.1.70
   H2O + NAD + 2-Propyn-1-al <=> 2 H+ + NADH + Propynoate  (cytosol)
   Genes: KMAKEL_18435 or KMAKEL_18440

9. D-Glucuronolactone:NAD+ oxidoreductase, EC 1.2.1.3, 1.1.1.70
   2 H2O + NAD + Glucurone => 3 H+ + NADH + D-Glucarate  (cytosol)
   Genes: KMAKEL_18435 or KMAKEL_18440

10. 4-Trimethylammoniobutanal:NAD+ 1-oxidoreductase, EC 1.2.1.3, 1.1.1.70
   H2O + NAD + 4-Trimethylammoniobutanal <=> 2 H+ + NADH + gamma-butyrobetaine  (cytosol)
   Genes: KMAKEL_18435 or KMAKEL_18440

11. 3,4-Dihydroxyphenylacetaldehyde:NAD+ oxidoreductase, EC 1.2.1.3, 1.1.1.70
   H2O + NAD + Protocatechuatealdehyde <=> 2 H+ + NADH + Homoprotocatechuate  (cytosol)
   Genes: KMAKEL_18435 or KMAKEL_18440

12. (S)-Methylmalonate semialdehyde:NAD+ oxidoreductase, EC 1.2.1.3, 1.1.1.70
   H2O + NAD + 3-Oxo-2-methylpropanoate <=> 2 H+ + NADH + Methylmalonate  (cytosol)
   Genes: KMAKEL_18435 or KMAKEL_18440

13. Imidazole acetaldehyde:NAD+ oxidoreductase, EC 1.2.1.3, 1.1.1.70
   H2O + NAD + Imidazole acetaldehyde <=> 2 H+ + NADH + 4-Imidazoleacetate  (cytosol)
   Genes: KMAKEL_18435 or KMAKEL_18440

14. 3alpha,7alpha-Dihydroxy-5beta-cholestan-26-al:NAD+ oxidoreductase, EC 1.2.1.3, 1.1.1.70
   H2O + NAD + 3alpha,7alpha-Dihydroxy-5beta-cholestan-26-al <=> 2 H+ + NADH + 3alpha,7alpha-Dihydroxy-5beta-cholestanate  (cytosol)
   Genes: KMAKEL_18435 or KMAKEL_18440

15. 3,4-Dihydroxymandelaldehyde:NAD+ oxidoreductase, EC 1.2.1.3, 1.1.1.70
   H2O + NAD + 3,4-Dihydroxymandelaldehyde <=> 2 H+ + NADH + Dihydroxymandelic acid  (cytosol)
   Genes: KMAKEL_18435 or KMAKEL_18440

16. 3-Methoxy-4-hydroxyphenylglycolaldehyde:NAD+ oxidoreductase, EC 1.2.1.3, 1.1.1.70
   H2O + NAD + 3-Methoxy-4-hydroxyphenylglycolaldehyde <=> 2 H+ + NADH + Vanillylmandelic acid  (cytosol)
   Genes: KMAKEL_18435 or KMAKEL_18440

17. 5-Hydroxyindoleacetaldehyde:NAD+ oxidoreductase, EC 1.2.1.3, 1.1.1.70
   H2O + NAD + 5-Hydroxyindoleacetaldehyde <=> 2 H+ + NADH + 5-Hydroxyindoleacetate  (cytosol)
   Genes: KMAKEL_18435 or KMAKEL_18440

18. N4-Acetylaminobutanal:NAD+ oxidoreductase, EC 1.2.1.3, 1.1.1.70
   H2O + NAD + N4-Acetylaminobutanal <=> 2 H+ + NADH + 4-Acetamidobutanoate  (cytosol)
   Genes: KMAKEL_18435 or KMAKEL_18440

19. Chloroacetaldehyde:NAD+ oxidoreductase, EC 1.2.1.3, 1.1.1.70
   H2O + NAD + 2-Chloroethanal <=> 2 H+ + NADH + Chloroacetic acid  (cytosol)
   Genes: KMAKEL_18435 or KMAKEL_18440

20. Aldehyde:NAD+ oxidoreductase, EC 1.2.1.3, 1.1.1.70
   H2O + NAD + Perillaldehyde <=> 2 H+ + NADH + Perillic acid  (cytosol)
   Genes: KMAKEL_18435 or KMAKEL_18440

21. 1-octanal dehydrogenase (NAD+), EC 1.2.1.3, 1.1.1.70
   H2O + NAD + octanal <=> 2 H+ + NADH + octanoate  (cytosol)
   Genes: KMAKEL_18435 or KMAKEL_18440

22. aldehyde dehydrogenase, putative / antiquitin, putative, EC 1.2.1.3, 1.1.1.70
   H2O + NADP + Acetaldehyde => 2 H+ + NADPH + Acetate  (cytosol)
   Genes: KMAKEL_18435 or KMAKEL_18440

23. 3-Butyn-1-al:NAD+ oxidoreductase, EC 1.2.1.3, 1.1.1.70
   H2O + NAD + 3-Butyn-1-al <=> 2 H+ + NADH + 3-Butynoate  (cytosol)
   Genes: KMAKEL_18435 or KMAKEL_18440

24. ALDEHYDE DEHYDROGENASE, EC 1.2.1.3, 1.1.1.70
   H2O + NAD + 2-Oxopropanal => Pyruvate + 2 H+ + NADH  (cytosol)
   Genes: KMAKEL_18435 or KMAKEL_18440